Propanoate metabolism - Roseateles sp. MS654
KEGG pathway roj00640
Organism: Roseateles sp. MS654 (Prokaryotes > Bacteria > Betaproteobacteria > Roseateles)
Genes are placed on KEGG's reference pathway by orthology. The organism may not use every step.
Only part of this genome's gene assignments is listed here.
Class: Metabolism > Carbohydrate metabolism

Reactions:
* (R)-Methylmalonyl-CoA <=> Succinyl-CoA (R00833, EC 5.4.99.2). Catalysed by methylmalonyl-CoA mutase: scpA (ACO228_03915).
* (Z)-But-2-ene-1,2,3-tricarboxylate <=> (2S,3R)-3-Hydroxybutane-1,2,3-tricarboxylate. (2S,3R)-3-Hydroxybutane-1,2,3-tricarboxylate <=> (Z)-But-2-ene-1,2,3-tricarboxylate + H2O (R04425, EC 4.2.1.99). Catalysed by aconitate hydratase 2 / 2-methylisocitrate dehydratase: acnB (ACO228_08110).
* (2S,3R)-3-Hydroxybutane-1,2,3-tricarboxylate <=> Succinate. (2S,3R)-3-Hydroxybutane-1,2,3-tricarboxylate <=> Pyruvate + Succinate (R00409, EC 4.1.3.30). Catalysed by isocitrate/methylisocitrate lyase: aceA (ACO228_02855).
* Propanoyl phosphate <=> Propanoyl-CoA. Propanoyl-CoA + Orthophosphate <=> Propanoyl phosphate + CoA (R00921, EC 2.3.1.8). Catalysed by phosphate acetyltransferase: ACO228_18715.
* Enzyme N6-(dihydrolipoyl)lysine => Enzyme N6-(lipoyl)lysine. Enzyme N6-(dihydrolipoyl)lysine + NAD+ <=> Enzyme N6-(lipoyl)lysine + NADH + H+ (R07618, EC 1.8.1.4). Catalysed by dihydrolipoyl dehydrogenase: lpdA (ACO228_00155), lpdA (ACO228_09350).
* Acetyl-CoA => Malonyl-CoA. ATP + Acetyl-CoA + HCO3- <=> ADP + Orthophosphate + Malonyl-CoA (R00742, EC 6.4.1.2). Catalysed by acetyl-CoA carboxylase, biotin carboxylase subunit: accC (ACO228_22735); acetyl-CoA carboxylase carboxyl transferase subunit beta: accD (ACO228_04105); acetyl-CoA carboxylase biotin carboxyl carrier protein: accB (ACO228_22740).
* Succinate <=> Succinyl-CoA. ATP + Succinate + CoA <=> ADP + Orthophosphate + Succinyl-CoA (R00405, EC 6.2.1.5). Catalysed by succinyl-CoA synthetase alpha subunit: sucD (ACO228_17960); succinyl-CoA synthetase beta subunit: sucC (ACO228_17965).
* Methylglyoxal => Hydroxyacetone. Methylglyoxal + NADPH + H+ <=> Hydroxyacetone + NADP+ (R02528, EC 1.1.1.-). Catalysed by NADP-dependent alcohol dehydrogenase: yqhD (ACO228_04945).
